One subsystem of Clostridium sp. 7_2_43FAA (cgj-tang/MAMBO_MCMC_run), a genome-scale metabolic model of Clostridium sp.: 23 reactions and 38 genes.
The model file names no subsystems; reactions are grouped by the subsystem or pathway that their identifiers have in BiGG, VMH, KEGG or MetaCyc, so a group may be only a fragment of its pathway.

reaction | equation | compartment | EC | gene rule | PMID
6-phospho-beta-glucosidase | H2O + Salicin 6-phosphate => 2-(Hydroxymethyl)phenol + D-Glucose 6-phosphate | cytosol | 3.2.1.86 | 0000000.0.peg.1259 or 0000000.0.peg.2768 or 0000000.0.peg.3007 or (0000000.0.peg.581 and 0000000.0.peg.582) or 0000000.0.peg.592 | -
glucose-6-phosphate isomerase | D-Glucose 6-phosphate <=> D-Fructose 6-phosphate | cytosol | 5.3.1.9 | 457396.3.peg.2902 | -
beta-D-Glucose 6-phosphate ketol-isomerase | beta-D-glucose 6-phosphate <=> D-Fructose 6-phosphate | cytosol | 5.3.1.9 | 0000000.0.peg.2902 | -
phosphofructokinase | ATP + D-Fructose 6-phosphate => ADP + D-Fructose 1,6-bisphosphate + H+ | cytosol | 2.7.1.11 | 457396.3.peg.3230 or 457396.3.peg.857 | -
fructose-bisphosphate aldolase | D-Fructose 1,6-bisphosphate <=> Dihydroxyacetone phosphate + Glyceraldehyde 3-phosphate | cytosol | 4.1.2.13 | 457396.3.peg.324 | -
triose-phosphate isomerase | Dihydroxyacetone phosphate <=> Glyceraldehyde 3-phosphate | cytosol | 5.3.1.1 | 457396.3.peg.424 | -
glyceraldehyde-3-phosphate dehydrogenase (NADP+) irreversible | Glyceraldehyde 3-phosphate + H2O + NADP+ => 3-Phospho-D-glycerate + 2 H+ + NADPH | cytosol | - | 0000000.0.peg.17 | -
phosphoglycerate kinase | 3-Phospho-D-glycerate + ATP <=> 3-Phospho-D-glyceroyl phosphate + ADP | cytosol | 2.7.2.3 | 457396.3.peg.423 | -
acylphosphatase | 3-Phospho-D-glyceroyl phosphate + H2O => 3-Phospho-D-glycerate + H+ + phosphate | cytosol | 3.6.1.7 | 0000000.0.peg.2396 | -
phosphoglycerate mutase | D-Glycerate 2-phosphate <=> 3-Phospho-D-glycerate | cytosol | 5.4.2.1 | 457396.3.peg.434 | -
glyceraldehyde-3-phosphate dehydrogenase | Glyceraldehyde 3-phosphate + NAD+ + phosphate <=> 3-Phospho-D-glyceroyl phosphate + H+ + NADH | cytosol | 1.2.1.12 | 457396.3.peg.422 | -
D-Glyceraldehyde-3-phosphate:NADP+ oxidoreductase(phosphorylating) | Glyceraldehyde 3-phosphate + NADP+ + phosphate <=> 3-Phospho-D-glyceroyl phosphate + H+ + NADPH | cytosol | 1.2.1.13, 1.2.1.59 | 457396.3.peg.17 | -
Pyrophosphate--fructose 6-phosphate 1-phosphotransferase, beta subunit (EC 2.7.1.90) | D-Fructose 6-phosphate + Diphosphate => D-Fructose 1,6-bisphosphate + H+ + phosphate | cytosol | - | 457396.3.peg.1967 | -
Arbutin 6-phosphate glucohydrolase | Arbutin 6-phosphate + H2O => beta-D-glucose 6-phosphate + Hydroquinone | cytosol | 3.2.1.86 | 0000000.0.peg.1259 or 0000000.0.peg.2768 or 0000000.0.peg.3007 or (0000000.0.peg.581 and 0000000.0.peg.582) or 0000000.0.peg.592 | -
enolase | D-Glycerate 2-phosphate <=> H2O + Phosphoenolpyruvate | cytosol | 4.2.1.11 | 457396.3.peg.447 | -
pyruvate kinase | ADP + H+ + Phosphoenolpyruvate => ATP + pyruvate | cytosol | 3.4.2.1 | 0000000.0.peg.2823 or 0000000.0.peg.3231 | -
L-lactate dehydrogenase | (S)-lactate + NAD+ <=> H+ + NADH + pyruvate | cytosol | 1.1.1.27 | 0000000.0.peg.3488 or 0000000.0.peg.661 | -
aldose 1-epimerase (glucose), reversible | beta D-glucose <=> D-glucose | cytosol | 5.1.3.3 | 0000000.0.peg.425 | -
hexokinase (D-glucose:ATP) | ATP + D-glucose => ADP + D-Glucose 6-phosphate + H+ | cytosol | 1.1.1.35 | 457396.3.peg.170 or 457396.3.peg.1988 or 457396.3.peg.2617 or 457396.3.peg.72 | -
glucose-1-phosphate adenylyltransferase | ATP + D-Glucose 1-phosphate + H+ => ADP alpha-D-glucoside(2-) + Diphosphate | cytosol | 2.7.7.27 | 0000000.0.peg.3477 and 0000000.0.peg.3478 and 0000000.0.peg.3484 and 0000000.0.peg.3485 | -
ATPD-glucose 6-phosphotransferase | ATP + beta D-glucose => ADP + beta-D-glucose 6-phosphate + H+ | cytosol | 2.7.1.1 | 0000000.0.peg.170 or 0000000.0.peg.1988 or 0000000.0.peg.2617 or 0000000.0.peg.72 | -
pyruvate dehydrogenase (dihydrolipoamide dehydrogenase) | dihydrolipoamide + NAD+ => H+ + lipoamide + NADH | cytosol | 1.8.1.4 | - | -
D-Glyceraldehyde:NAD+ oxidoreductase Glycerolipid metabolism EC:1.2.1.3 | D-Glyceraldehyde + H2O + NAD+ <=> D-glycerate + 2 H+ + NADH | cytosol | 1.2.1.3 | 0000000.0.peg.942 | -

Genes: 0000000.0.peg.1259, 0000000.0.peg.2768, 0000000.0.peg.3007, 0000000.0.peg.581, 0000000.0.peg.582, 0000000.0.peg.592, 0000000.0.peg.2396, 0000000.0.peg.17, 457396.3.peg.447, 457396.3.peg.324, 0000000.0.peg.2902, 0000000.0.peg.425, 457396.3.peg.422, 457396.3.peg.17, 0000000.0.peg.3477, 0000000.0.peg.3478, 0000000.0.peg.3484, 0000000.0.peg.3485, 457396.3.peg.170, 457396.3.peg.1988, 457396.3.peg.2617, 457396.3.peg.72, 0000000.0.peg.170, 0000000.0.peg.1988, 0000000.0.peg.2617, 0000000.0.peg.72, 0000000.0.peg.3488, 0000000.0.peg.661, 457396.3.peg.3230, 457396.3.peg.857, 457396.3.peg.1967, 457396.3.peg.2902, 457396.3.peg.423, 457396.3.peg.434, 0000000.0.peg.2823, 0000000.0.peg.3231, 457396.3.peg.424, 0000000.0.peg.942

Subsystem: Glycolysis / Gluconeogenesis